Pyruvate metabolism in Enterococcus faecalis E99
Subsystem of AGORA2 Enterococcus faecalis E99, a genome-scale metabolic model of Enterococcus faecalis E99, version 2.01. It holds 17 reactions and 22 genes.

reaction | equation | compartment | EC | gene rule | PMID
ACALD: acetaldehyde dehydrogenase (acetylating) | Acetaldehyde + CoA + NAD+ <=> Acetyl-CoA + H+ + NADH | cytosol | 1.2.1.10 | WM9_RS10300 or WM9_RS13860 | -
ACCOACL: Acetyl-CoA:carbon-dioxide ligase (ADP-forming) | Acetyl-CoA + Carboxybiotin-carboxyl-carrier protein => Holocarboxylase (biotin covalent bound to Lys residue of apoC) + Malonyl-CoA | cytosol | 6.4.1.2 | WM9_RS18645 and WM9_RS18650 | -
POR4: Pyruvate-flavodoxin oxidoreductase (EC 1.2.7.-) | Acetyl-CoA + CO2 + Reduced ferredoxin <=> CoA + Oxidized ferredoxin + H+ + Pyruvate | cytosol | 1.2.7.1 | WM9_RS16210 or WM9_RS17405 | -
PFL: pyruvate formate lyase | CoA + Pyruvate => Acetyl-CoA + Formate | cytosol | 2.3.1.54 | WM9_RS13805 or WM9_RS13800 | -
PTAr: phosphotransacetylase | Acetyl-CoA + phosphate <=> Acetyl phosphate + CoA | cytosol | 2.3.1.8 | WM9_RS10590 | -
ACKr: acetate kinase | Acetate + ATP <=> Acetyl phosphate + ADP | cytosol | 2.7.2.1 | WM9_RS15435 | -
ALCD19: alcohol dehydrogenase (glycerol) | D-Glyceraldehyde + H+ + NADH <=> Glycerol + NAD+ | cytosol | 1.1.1.1 | WM9_RS13905 or WM9_RS10300 | -
ALCD4: alcohol dehydrogenase (butanol) | butanol + NAD+ <=> Butanal + H+ + NADH | cytosol | 1.1.1.- | WM9_RS04660 and unknown gene | -
DHAPT: Dihydroxyacetone phosphotransferase | glycerone + Phosphoenolpyruvate => Dihydroxyacetone phosphate + Pyruvate | cytosol | 2.7.1.121 | WM9_RS12910 or WM9_RS12910 or WM9_RS12920 or WM9_RS12915 | -
MGSA: Methylglyoxal Synthase | Dihydroxyacetone phosphate => methylglyoxal + phosphate | cytosol | 4.2.3.3 | WM9_RS10495 | -
LGTHL: Lactoylglutathione Lyase | Reduced glutathione + methylglyoxal => (R)-S-lactoylglutathionate(1-) | cytosol | 4.4.1.5 | WM9_RS11875 | -
GLYOX: Hydroxyacylglutathione Hydrolase | H2O + (R)-S-lactoylglutathionate(1-) => Reduced glutathione + H+ + D-lactate | cytosol | 3.1.2.6 | WM9_RS16990 | -
LCADi: Lactaldehyde Dehydrogenase | H2O + (S)-lactaldehyde + NAD+ => 2 H+ + L-lactate + NADH | cytosol | 1.2.1.22 | WM9_RS04940 | -
L_LACD: L-Lactate dehydrogenase, irreversible | 2 Ferricytochrome c + L-lactate => 2 Ferrocytochrome C + 2 H+ + Pyruvate | cytosol | - | WM9_RS08880 or WM9_RS04945 | -
L_LACD2: L-Lactate dehydrogenase (ubiquinone) | L-lactate + Ubiquinone-8 => Pyruvate + Ubiquinol-8 | cytosol | 1.1.2.3 | WM9_RS08880 or WM9_RS04945 | -
L_LACD3: L-Lactate dehydrogenase (menaquinone) | L-lactate + Menaquinone 8 => Menaquinol 8 + Pyruvate | cytosol | 1.1.2.3 | WM9_RS08880 or WM9_RS04945 | -
ME2: Malic Enzyme (NADP) | L-malate + NADP+ => CO2 + NADPH + Pyruvate | cytosol | 1.1.1.40 | WM9_RS12200 | -